Pathway: Phenylalanine metabolism - Streptococcus suis SS12 (serotype 1/2)
KEGG pathway suo00360
Organism: Streptococcus suis SS12 (serotype 1/2) (Prokaryotes > Bacteria > Bacilli > Streptococcus)
Genes are placed on KEGG's reference pathway by orthology. The organism may not use every step.
Class: Metabolism > Amino acid metabolism

[Reactions]
  Phenylpyruvate <=> L-Phenylalanine. L-Phenylalanine + 2-Oxoglutarate <=> Phenylpyruvate + L-Glutamate (R00694, EC 2.6.1.9). Catalysed by histidinol-phosphate aminotransferase: SSU12_0764.
  2-Phenylacetamide => Phenylacetic acid. 2-Phenylacetamide + H2O <=> Phenylacetic acid + Ammonia (R02540, EC 3.5.1.4). Catalysed by amidase: SSU12_0287.
